Arginine biosynthesis - Bifidobacterium longum NCC2705
KEGG pathway blo00220
Organism: Bifidobacterium longum NCC2705 (Prokaryotes > Bacteria > Actinomycetota > Bifidobacterium)
Derived from the reference map by orthology, which does not show that the pathway is active here.
Class: Metabolism > Amino acid metabolism

## Ornithine biosynthesis, glutamate => ornithine (module M00028, complete in this genome)
1. L-Glutamate => N-Acetyl-L-glutamate. Acetyl-CoA + L-Glutamate <=> CoA + N-Acetyl-L-glutamate (R00259, EC 2.3.1.1). Catalysed by glutamate N-acetyltransferase / amino-acid N-acetyltransferase: argJ (BL1063).
2. N-Acetyl-L-glutamate => N-Acetyl-L-glutamate 5-phosphate. ATP + N-Acetyl-L-glutamate <=> ADP + N-Acetyl-L-glutamate 5-phosphate (R02649, EC 2.7.2.8). Catalysed by acetylglutamate kinase: argB (BL1062).
3. N-Acetyl-L-glutamate 5-phosphate => N-Acetyl-L-glutamate 5-semialdehyde. N-Acetyl-L-glutamate 5-semialdehyde + Orthophosphate + NADP+ <=> N-Acetyl-L-glutamate 5-phosphate + NADPH + H+ (R03443, EC 1.2.1.38). Catalysed by N-acetyl-gamma-glutamyl-phosphate reductase: argC (BL1064).
4. N-Acetyl-L-glutamate 5-semialdehyde => N-Acetylornithine. N-Acetylornithine + 2-Oxoglutarate <=> N-Acetyl-L-glutamate 5-semialdehyde + L-Glutamate (R02283, EC 2.6.1.11). Catalysed by acetylornithine/N-succinyldiaminopimelate aminotransferase: argD (BL1061).
5. N-Acetylornithine <=> L-Ornithine. N-Acetylornithine + L-Glutamate <=> L-Ornithine + N-Acetyl-L-glutamate (R02282, EC 2.3.1.35). Catalysed by glutamate N-acetyltransferase / amino-acid N-acetyltransferase: argJ.

## Arginine biosynthesis, ornithine => arginine (module M00844, complete in this genome)
1. Carbamoyl phosphate + L-Ornithine => L-Citrulline. Carbamoyl phosphate + L-Ornithine <=> Orthophosphate + L-Citrulline (R01398, EC 2.1.3.3). Catalysed by ornithine carbamoyltransferase: argF (BL1060).
2. L-Citrulline + L-Aspartate => N-(L-Arginino)succinate. ATP + L-Citrulline + L-Aspartate <=> AMP + Diphosphate + N-(L-Arginino)succinate (R01954, EC 6.3.4.5). Catalysed by argininosuccinate synthase: argG (BL1058).
3. N-(L-Arginino)succinate => L-Arginine + Fumarate. N-(L-Arginino)succinate <=> Fumarate + L-Arginine (R01086, EC 4.3.2.1). Catalysed by argininosuccinate lyase: argH (BL1057).

## Ornithine-ammonia cycle (module M00978, partly present)
1. Ammonia => L-Glutamine. ATP + L-Glutamate + Ammonia <=> ADP + Orthophosphate + L-Glutamine (R00253, EC 6.3.1.2). Catalysed by glutamine synthetase: glnA1 (BL1076), glnA2 (BL1302).
2. L-Glutamine => Carbamoyl phosphate. 2 ATP + L-Glutamine + HCO3- + H2O <=> 2 ADP + Orthophosphate + L-Glutamate + Carbamoyl phosphate (R00575, EC 6.3.5.5). Catalysed by carbamoyl-phosphate synthase large subunit: carB (BL0068); carbamoyl-phosphate synthase small subunit: carA (BL0067).
3. Carbamoyl phosphate => L-Citrulline. Reaction R01398 (argF), as in step 1 of module M00844.
4. L-Citrulline => N-(L-Arginino)succinate. Reaction R01954 (argG), as in step 2 of module M00844.
5. N-(L-Arginino)succinate => L-Arginine. Reaction R01086 (argH), as in step 3 of module M00844.
6. L-Arginine => CO2 + Ammonia. Reaction R13308. No gene is listed for this step.

## Further reactions
  L-Glutamate <=> Ammonia. L-Glutamate + NADP+ + H2O <=> 2-Oxoglutarate + Ammonia + NADPH + H+ (R00248, EC 1.4.1.4). Catalysed by glutamate dehydrogenase (NADP+): gdhA (BL0630).
  L-Glutamine => Ammonia. L-Glutamine + H2O <=> L-Glutamate + Ammonia (R00256, EC 6.3.5.5). Catalysed by carbamoyl-phosphate synthase large subunit: carB; carbamoyl-phosphate synthase small subunit: carA.
  2-Oxoglutarate => L-Glutamate. L-Alanine + 2-Oxoglutarate <=> Pyruvate + L-Glutamate (R00258, EC 2.6.1.2). Catalysed by alanine-synthesizing transaminase: BL0712.
  2-Oxoglutarate => L-Glutamate. L-Aspartate + 2-Oxoglutarate <=> Oxaloacetate + L-Glutamate (R00355, EC 2.6.1.1). Catalysed by aspartate aminotransferase: aspC (BL1286); aspartate aminotransferase: BL0783.

## Modules complete in this genome
  Ornithine biosynthesis, glutamate => ornithine (M00028)
  Arginine biosynthesis, ornithine => arginine (M00844)
